One subsystem of 72759.16 (emmamglass/PATHGENN), a genome-scale metabolic model of Staphylococcus aureus: 4 reactions and 12 genes.
The model file names no subsystems; reactions are grouped by the subsystem or pathway that their identifiers have in BiGG, VMH, KEGG or MetaCyc, so a group may be only a fragment of its pathway.
The model names genes by KEGG entries, such as crn:CAR_c15250. These are probably homologs, not this organism's own genes.

1. rxn07486, EC 2.7.1.69
   L-Ascorbate + Protein N-pros-phosphohistidine <-> L-Ascorbate 6-phosphate + Protein histidine  (cytosol)
   Genes: crn:CAR_c15250 or vpn:A21D_03954 or sau:SA0318 or sau:SA0320 or sau:SA0319 or pih:UB51_09680 or bcir:C2I06_15950

2. L-ascorbate 6-phosphate lactonase, EC 3.1.1.-
   H2O + L-Ascorbate 6-phosphate <-> 3-keto-L-gulonate-6-phosphate  (cytosol)
   Genes: mag:amb2285

3. D-Glucuronolactone:NAD+ oxidoreductase, EC 1.2.1.3
   Glucurone + 2 H2O + NAD <-> D-Glucarate + NADH + 3 H+  (cytosol)
   Genes: sau:SA0162 or sau:SA1924 or sau:SA1736

4. L-Gulono-1,4-lactone lactonohydrolase, EC 3.1.1.17, 3.1.1.25
   L-Gulonolactone + H2O <-> Gulonate + H+  (cytosol)
   Genes: lyg:C1N55_02070

Genes: crn:CAR_c15250, vpn:A21D_03954, sau:SA0318, sau:SA0320, sau:SA0319, pih:UB51_09680, bcir:C2I06_15950, sau:SA0162, sau:SA1924, sau:SA1736, mag:amb2285, lyg:C1N55_02070

Subsystem: Ascorbate and aldarate metabolism